Path2Models BMID000000140468: Reactions with no subsystem (part 6 of 6)
Organism: Shigella sonnei (strain Ss046)
928 reactions and 686 genes.

reaction | equation | compartment | EC | gene rule | PMID
MNXR24137_i | uracil + an AP(apurinic or apyrimidinic) site created by glycosylic bond cleavage <-> a DNA with uracil | intracellular | 3.2.2.27 | MetaCyc_GJJF_2701_MONOMER | -
MNXR6513_i | H2O + raffinose <-> sucrose + alpha-D-galactose | intracellular | 3.2.1.-, 3.2.1.22 | MetaCyc_GJJF_4289_MONOMER | -
MNXR62547_i | A + alpha-D-galactose <-> H2O + alpha-D-galactoside | intracellular | 3.2.1.22 | MetaCyc_GJJF_4289_MONOMER | -
MNXR59188_i: Sugar-phosphate phosphohydrolase | H2O + sugar phosphate <-> sucrose + phosphate | intracellular | 3.1.3.23 | MetaCyc_GJJF_3642_MONOMER or MetaCyc_GJJF_3995_MONOMER | -
MNXR30608_i: citrate hydroxymutase | isocitrate(3-) <-> citrate | intracellular | 4.2.1.3 | SSON_0126 or SSON_0744 or SSON_1864 | -
MNXR62766_i | 2 H(+) + N(2)-citryl-N(6)-acetyl-N(6)-hydroxylysine + 2 ADP + 2 phosphate <-> citrate + H2O + N(6)-acetyl-N(6)-hydroxy-L-lysine zwitterion + 2 ATP | intracellular | 6.3.2.38 | MetaCyc_GJJF_3596_MONOMER | -
MNXR62767_i | H2O + N(6)-acetyl-N(6)-hydroxy-L-lysine zwitterion + 2 ATP + N(2)-citryl-N(6)-acetyl-N(6)-hydroxylysine <-> 2 H(+) + aerobactin + 2 ADP + 2 phosphate | intracellular | 6.3.2.39 | MetaCyc_GJJF_3598_MONOMER | -
MNXR6217_i: 3-isopropylmalate dehydratase | (2S)-2-isopropylmalate(2-) <-> (2R,3S)-3-isopropylmalate(2-) | intracellular | 4.2.1.33 | SSON_0079 or SSON_0078 or MetaCyc_GJJF_78_MONOMER or MetaCyc_GJJF_79_MONOMER | -
MNXR63918_i | H2O + 3-trans,5-cis-tetradecadienoyl-CoA <-> H(+) + CoA + 3-trans,5-cis-tetradecadienoate | intracellular | 3.1.2.- | MetaCyc_GJJF_439_MONOMER | -
MNXR20621_i | 2 H2O + 2 a phenoxyl radical of a phenolic donor <-> a phenolic donor + hydrogen peroxide | intracellular | 1.11.1.7 | MetaCyc_GJJF_2556_MONOMER | -
MNXR20666_i | H2O + a protein-L-tyrosine phosphate <-> a [protein]-L-tyrosine + phosphate | intracellular | 3.1.3.48 | MetaCyc_GJJF_2110_MONOMER or MetaCyc_GJJF_986_MONOMER | -
MNXR19561_i | H(+) + ADP + a protein-L-tyrosine phosphate <-> ATP + a [protein]-L-tyrosine | intracellular | 2.7.10.1, 2.7.10.2 | MetaCyc_GJJF_2109_MONOMER | -
MNXR19002_i: D-glycero-beta-D-manno-heptose-7-phosphate aldose-ketose-isomerase | sedoheptulose 7-phosphate(2-) <-> D-glycero-D-manno-heptose 7-phosphate | intracellular | 5.3.1.28 | MetaCyc_GJJF_263_MONOMER | -
MNXR58824_i | H(+) + D-glycero-beta-D-manno-heptose 1,7-bisphosphate + ADP <-> D-glycero-D-manno-heptose 7-phosphate + ATP | intracellular | 2.7.1.167 | MetaCyc_GJJF_3184_MONOMER | -
MNXR24217_i | a peptidoglycan polymer <-> a peptidoglycan polymer with GlcNAc end + a peptidoglycan polymer with 1,6-anhydromuropeptide end | intracellular | 3.2.1.- | MetaCyc_GJJF_224_MONOMER or MetaCyc_GJJF_2840_MONOMER or MetaCyc_GJJF_2965_MONOMER or MetaCyc_GJJF_4537_MONOMER | -
MNXR965_i: Adenosine 3',5'-bisphosphate 3'-phosphohydrolase | H2O + adenosine 3',5'-bisphosphate <-> AMP + phosphate | intracellular | 3.1.3.7 | MetaCyc_GJJF_4394_MONOMER | -
MNXR61929_i | cyclobutadipyrimidine <-> DNA-Adjacent-Pyrimidines | intracellular | 4.1.99.3 | MetaCyc_GJJF_654_MONOMER | -
MNXR24228_i | GlcNAc-1,6-anhMurNAc-L-Ala-γ-D-Glu-DAP-D-Ala + H2O <-> N-acetyl-β-D-glucosamine(anhydrous)-N-acetylmuramate + L-alanyl-gamma-D-glutamyl-meso-diaminopimelate-D-alanine | intracellular | 3.5.1.28 | MetaCyc_GJJF_117_MONOMER or MetaCyc_GJJF_2519_MONOMER or MetaCyc_GJJF_2840_MONOMER or MetaCyc_GJJF_4349_MONOMER | -
MNXR63890_i | N-acetyl-beta-D-glucosamine + 1,6-anhydro-N-acetyl-beta-muramate <-> N-acetyl-β-D-glucosamine(anhydrous)-N-acetylmuramate + H2O | intracellular | 3.2.1.52 | MetaCyc_GJJF_1124_MONOMER | -
MNXR26737_i | H2O + L-alanyl-gamma-D-glutamyl-meso-diaminopimelate-D-alanine <-> L-alanyl-gamma-D-glutamyl-meso-diaminopimelate + D-alanine zwitterion | intracellular | 3.4.17.13 | MetaCyc_GJJF_1181_MONOMER | -
MNXR26670_i | L-alanyl-D-glutamate + meso-2,6-diaminopimelic acid dizwitterion <-> L-alanyl-gamma-D-glutamyl-meso-diaminopimelate + H2O | intracellular | - | MetaCyc_GJJF_1808_MONOMER | -
MNXR21182_i | 4 H2O + 2 a peptidoglycan dimer (mycobacteria) <-> H(+) + a peptidoglycan with D,D cross-links (mycobacteria) + 4 D-alanine zwitterion + ω, mono-trans,octa-cis-decaprenyl diphosphate | intracellular | - | - | -
MNXR21372_i | H(+) + ω, mono-trans,octa-cis-decaprenyl diphosphate + a peptidoglycan dimer (mycobacteria) <-> 2 N-acetylglucosamine--N-acetylmuramyl-(pentapeptide) pyrophosphoryl-decaprenol | intracellular | 2.4.1.- | - | -
MNXR21181_i | 4 H2O + 2 a peptidoglycan dimer (mycobacteria) <-> H(+) + a peptidoglycan with L,D cross-links (mycobacteria) + 4 D-alanine zwitterion + ω, mono-trans,octa-cis-decaprenyl diphosphate | intracellular | - | - | -
MNXR612_i: D-Ala-D-Ala dipeptidase | H2O + D-alanyl-D-alanine <-> 2 D-alanine zwitterion | intracellular | 3.4.13.22, 3.4.17.14 | MetaCyc_GJJF_1632_MONOMER | -
MNXR62278_i | H(+) + a peptidoglycan with D,D cross-link (S. aureus) + 4 D-alanine zwitterion + Undecaprenyl diphosphate <-> 2 a peptidoglycan dimer (S. aureus) + 3 H2O | intracellular | 3.4.16.4 | MetaCyc_GJJF_585_MONOMER or MetaCyc_GJJF_2076_MONOMER or MetaCyc_GJJF_3325_MONOMER | -
MNXR19851_i | D-alanine zwitterion + a N-acetylglucosamine--N-acetylmuramyl-(tetrapeptide) pyrophosphoryl-undecaprenol <-> a lipid II + H2O | intracellular | 3.4.16.4 | MetaCyc_GJJF_585_MONOMER or MetaCyc_GJJF_2076_MONOMER or MetaCyc_GJJF_3325_MONOMER | -
MNXR62358_i | H(+) + a peptidoglycan with D,D cross-link (E. faecium) + 4 D-alanine zwitterion + Undecaprenyl diphosphate <-> 2 a peptidoglycan dimer (E. faeciums) + 3 H2O | intracellular | 3.4.16.4 | MetaCyc_GJJF_585_MONOMER or MetaCyc_GJJF_2076_MONOMER or MetaCyc_GJJF_3325_MONOMER | -
MNXR62348_i | a peptidoglycan dimer (meso-diaminopimelate containing) + 2 H2O <-> a peptidoglycan with D,D cross-links (meso-diaminopimelate containing) + 2 D-alanine zwitterion + Undecaprenyl diphosphate | intracellular | 3.4.16.4 | MetaCyc_GJJF_585_MONOMER or MetaCyc_GJJF_2076_MONOMER or MetaCyc_GJJF_3325_MONOMER | -
MNXR19855_i | D-alanine zwitterion + N-Acetyl-D-glucosaminyl-N-acetylmuramoyl-L-Ala-D-glutamyl-6-carboxy-L-lysine <-> N-Acetyl-D-glucosaminyl-N-acetylmuramoyl-L-Ala-D-glutamyl-6-carboxy-L-lysyl-D-alanine + H2O | intracellular | 3.4.17.13 | MetaCyc_GJJF_1181_MONOMER | -
MNXR61525_i | undecaprenyldiphosphonato-N-acetyl-(N-acetylglucosaminyl)muramoyl-L-alanyl-gamma-D-glutamyl-L-lysyl-D-alanyl-D-alanine + peptidoglycan <-> peptidoglycan + Undecaprenyl diphosphate | intracellular | 2.4.1.129 | MetaCyc_GJJF_3522_MONOMER | -
MNXR61699_i | H2O + peptidoglycan <-> N-acetyl-D-glucosamine + a peptidoglycan with cleaved N-acetyl-glucosamine | intracellular | 3.2.1.17 | MetaCyc_GJJF_2433_MONOMER | -
MNXR62645_i | H2O + beta-D-GlcpNAc-(1->4)-beta-D-GlcpNAc-(1->4)-beta-D-GlcpNAc <-> N-acetyl-D-glucosamine + N,N'-diacetylchitobiose | intracellular | 3.2.1.52 | MetaCyc_GJJF_1124_MONOMER | -
MNXR63920_i | H(+) + a peptidoglycan dimer (meso-diaminopimelate containing) + Undecaprenyl diphosphate <-> 2 N-acetylmuramoyl-L-alanyl-D-glutamyl-meso-2,6-diaminopimelyl-D-alanyl-D-alanine-diphosphoundecaprenyl-N-acetylglucosamine | intracellular | 2.4.1.129 | MetaCyc_GJJF_3351_MONOMER | -
MNXR61895_i | H2O + crotonobetainyl-CoA <-> L-carnitinyl-CoA | intracellular | 4.2.1.- | MetaCyc_GJJF_42_MONOMER | -
MNXR9339_i | H2O + adenosylcobalamin 5'-phosphate <-> adenosylcobalamin + phosphate | intracellular | 3.1.3.73 | MetaCyc_GJJF_591_MONOMER | -
MNXR63871_i | ADP + single-stranded DNA + phosphate <-> a supercoiled duplex DNA + ATP | intracellular | - | MetaCyc_GJJF_4741_MONOMER or MetaCyc_GJJF_775_MONOMER or MetaCyc_GJJF_2788_MONOMER or MetaCyc_GJJF_2909_MONOMER or MetaCyc_GJJF_3748_MONOMER or MetaCyc_GJJF_3991_MONOMER or MetaCyc_GJJF_4227_MONOMER | -
MNXR59230_i: aryl-sulfate sulfohydrolase | H(+) + phenol + sulfate <-> aryl sulfate + H2O | intracellular | 3.1.6.1 | MetaCyc_GJJF_1621_MONOMER or MetaCyc_GJJF_2240_MONOMER | -
MNXR62919_i | H2O + phosphatidylglycerophosphate (1-octadecenoyl(9Z), 2-palmitoyl) <-> phosphate + 1-18:1-2-16:0-phosphatidylglycerol | intracellular | 3.1.3.27 | MetaCyc_GJJF_1858_MONOMER or MetaCyc_GJJF_394_MONOMER | -
MNXR24206_i | an insertion sequence element IS30 <-> an insertion sequence IS30 with integrated transposon | intracellular | 2.7.7.- | MetaCyc_GJJF_4564_MONOMER or MetaCyc_GJJF_4577_MONOMER or MetaCyc_GJJF_4590_MONOMER or MetaCyc_GJJF_4670_MONOMER or MetaCyc_GJJF_4671_MONOMER or MetaCyc_GJJF_4733_MONOMER or MetaCyc_GJJF_4760_MONOMER or MetaCyc_GJJF_4785_MONOMER or MetaCyc_GJJF_17_MONOMER or MetaCyc_GJJF_650_MONOMER or MetaCyc_GJJF_651_MONOMER or MetaCyc_GJJF_1014_MONOMER or MetaCyc_GJJF_1015_MONOMER or MetaCyc_GJJF_1066_MONOMER or MetaCyc_GJJF_1067_MONOMER or MetaCyc_GJJF_1235_MONOMER or MetaCyc_GJJF_1665_MONOMER or MetaCyc_GJJF_1666_MONOMER or MetaCyc_GJJF_2172_MONOMER or MetaCyc_GJJF_2648_MONOMER or MetaCyc_GJJF_2664_MONOMER or MetaCyc_GJJF_3221_MONOMER or MetaCyc_GJJF_3226_MONOMER or MetaCyc_GJJF_3593_MONOMER or MetaCyc_GJJF_3886_MONOMER or MetaCyc_GJJF_3887_MONOMER or MetaCyc_GJJF_3909_MONOMER or MetaCyc_GJJF_4211_MONOMER or MetaCyc_GJJF_4213_MONOMER | -
MNXR49853_i | H2O + peptidoglycan D-alanyl-DAP crosslink <-> peptidoglycan tetrapeptide, glycan chain 1 + peptidoglycan tetrapeptide, glycan chain 2 | intracellular | 3.4.-.- | MetaCyc_GJJF_2187_MONOMER | -
MNXR9194_i | a 23S rRNA pseudouridine746 <-> a 23S rRNA uridine746 | intracellular | 5.4.99.29 | MetaCyc_GJJF_1150_MONOMER or MetaCyc_GJJF_2715_MONOMER or MetaCyc_GJJF_4195_MONOMER | -
MNXR9199_i | a pseudouridine2605 in 23S rRNA <-> a 23S rRNA uridine2605 | intracellular | 5.4.99.22 | MetaCyc_GJJF_1150_MONOMER or MetaCyc_GJJF_2715_MONOMER or MetaCyc_GJJF_4195_MONOMER | -
MNXR21744_i | a 23S rRNA pseudouridine1911/1915/1917 <-> a 23S rRNA uridine1911/1915/1917 | intracellular | 5.4.99.23 | MetaCyc_GJJF_1150_MONOMER or MetaCyc_GJJF_2715_MONOMER or MetaCyc_GJJF_4195_MONOMER | -
MNXR9197_i | a 23S rRNA pseudouridine2457 <-> a 23S rRNA uridine2457 | intracellular | 5.4.99.20 | MetaCyc_GJJF_1150_MONOMER or MetaCyc_GJJF_2715_MONOMER or MetaCyc_GJJF_4195_MONOMER | -
MNXR21745_i | a 23S rRNA pseudouridine955/2504/2580 <-> a 23S rRNA uridine955/2504/2580 | intracellular | 5.4.99.24 | MetaCyc_GJJF_1103_MONOMER or MetaCyc_GJJF_1150_MONOMER or MetaCyc_GJJF_2715_MONOMER or MetaCyc_GJJF_4195_MONOMER | -
MNXR9198_i | a 23S rRNA pseudouridine2604 <-> a uridine2604 in 23S rRNA | intracellular | 5.4.99.21 | MetaCyc_GJJF_1150_MONOMER or MetaCyc_GJJF_2715_MONOMER or MetaCyc_GJJF_4195_MONOMER | -
MNXR55553_i | H(+) + H2O + GDP-alpha-D-mannose <-> H(+) + D-mannopyranose + GDP(2-) | intracellular | 3.2.1.- | MetaCyc_GJJF_2100_MONOMER | -
MNXR63988_i | H2O + dGDP + an oxidized NrdH glutaredoxin-like protein <-> GDP(2-) + a reduced NrdH glutaredoxin-like protein | intracellular | 1.17.4.- | - | -
MNXR62119_i | CDP + an oxidized NrdH glutaredoxin-like protein <-> H2O + dCDP + a reduced NrdH glutaredoxin-like protein | intracellular | 1.17.4.- | - | -
MNXR63986_i | UDP + a reduced NrdH glutaredoxin-like protein <-> H2O + dUDP + an oxidized NrdH glutaredoxin-like protein | intracellular | 1.17.4.- | - | -
MNXR63987_i | H2O + dADP + an oxidized NrdH glutaredoxin-like protein <-> ADP + a reduced NrdH glutaredoxin-like protein | intracellular | 1.17.4.- | - | -
RXN-14063 | adenosylcobinamide + GTP <-> adenosylcobinamide phosphate(1-) + GDP(2-) + H(+) | intracellular | - | - | -
MNXR61609_i | H(+) + a purine diphosphate + adenosylcobinamide phosphate(1-) <-> a purine triphosphate + adenosylcobinamide | intracellular | 2.7.1.156 | MetaCyc_GJJF_2050_MONOMER | -
MNXR55552_i | H(+) + guanosine 3',5'-bis(diphosphate) + AMP <-> ATP + GDP(2-) | intracellular | 2.7.6.5 | MetaCyc_GJJF_3750_MONOMER or MetaCyc_GJJF_2936_MONOMER | -
MNXR11325_i | H(+) + GMP(3-) + adenosylcobalamin 5'-phosphate <-> adenosylcobinamide-GDP + alpha-ribazole 5'-phosphate(2-) | intracellular | 2.7.8.26 | MetaCyc_GJJF_2049_MONOMER | -
MNXR63326_i | H2O + 1D-myo-inositol (2) monophosphate <-> myo-inositol + phosphate | intracellular | - | - | -
MNXR62244_i | myo-inositol + phosphate <-> 1D-myo-inositol (5)-monophosphate + H2O | intracellular | 3.1.3.25 | MetaCyc_GJJF_1009_MONOMER | -
MNXR58022_i | H2O + 1D-myo-inositol 6-phosphate(2-) <-> myo-inositol + phosphate | intracellular | 3.1.3.25 | MetaCyc_GJJF_1009_MONOMER | -
MNXR37344_i | H2O + myo-inositol monophosphate <-> myo-inositol + phosphate | intracellular | 3.1.3.25 | MetaCyc_GJJF_1009_MONOMER | -
MNXR62124_i | (S)-4,5-dihydroxypentane-2,3-dione <-> (2R,4S)-2-methyl-2,4-dihydroxydihydrofuran-3-one | intracellular | - | - | -
MNXR62125_i | H2O + (2R,4S)-2-methyl-2,4-dihydroxydihydrofuran-3-one <-> (2R,4S)-2-methyltetrahydrofuran-2,3,3,4-tetrol | intracellular | - | - | -
MNXR24096_i | H(+) + 3-isopropenyl-6-oxoheptanoate <-> 7-hydroxy-4-isopropenyl-7-methyloxepan-2-one | intracellular | 1.14.13.105 | - | -
MNXR20792_i | (S)-4,5-dihydroxypentane-2,3-dione <-> (2S,4S)-2-methyl-2,4-dihydroxydihydrofuran-3-one | intracellular | - | - | -
MNXR20794_i | H2O + (2S,4S)-2-methyl-2,4-dihydroxydihydrofuran-3-one <-> (2S,4S)-2-methyl-2,3,3,4-tetrahydroxytetrahydrofuran | intracellular | - | - | -
MNXR63184_i | 2-acylglycerol <-> a monoacylglycerol | intracellular | - | - | -
MNXR20038_i | a protein with correct disulfide bonds <-> a protein with incorrect disulfide bonds | intracellular | 5.3.4.1 | MetaCyc_GJJF_555_MONOMER or MetaCyc_GJJF_4027_MONOMER | -
MNXR49662_i | cellodextrin <-> cellulose + H2O | intracellular | 3.2.1.4 | MetaCyc_GJJF_3855_MONOMER | -
MNXR61899_i | cellulose + UDP <-> cellulose + UDP-D-glucose(2-) | intracellular | 2.4.1.12 | MetaCyc_GJJF_3854_MONOMER | -
MNXR63881_i | H(+) + UDP + galactosyl-(glucosyl)3-(heptosyl)3-Kdo2-lipid A-bisphosphate <-> UDP-D-glucose(2-) + galactosyl-(glucosyl)2-(heptosyl)3-Kdo2-lipid A-bisphosphate | intracellular | 2.4.1.58 | MetaCyc_GJJF_3774_MONOMER | -
MNXR63880_i | H(+) + UDP + galactosyl-(glucosyl)2-(heptosyl)3-Kdo2-lipid A-bisphosphate <-> UDP-D-glucose(2-) + galactosyl-glucosyl-(heptosyl)3-Kdo2-lipid A-bisphosphate | intracellular | 2.4.1.73 | MetaCyc_GJJF_3773_MONOMER | -
MNXR63879_i | H(+) + UDP + galactosyl-glucosyl-(heptosyl)3-Kdo2-lipid A-bisphosphate <-> UDP-alpha-D-galactose + glucosyl-(heptosyl)3-Kdo2-lipid A-bisphosphate | intracellular | 2.4.1.44 | - | -
MNXR37957_i | H(+) + ADP + glucosyl-(heptosyl)3-Kdo2-lipid A-bisphosphate <-> ATP + glucosyl-(heptosyl)3-Kdo2-lipid A-phosphate | intracellular | 2.7.1.- | MetaCyc_GJJF_3775_MONOMER | -
MNXR37956_i | H(+) + ADP + glucosyl-(heptosyl)3-Kdo2-lipid A-phosphate <-> ADP-L-glycero-beta-D-manno-heptose + glucosyl-(heptosyl)2-Kdo2-lipid A-phosphate | intracellular | 2.4.-.- | MetaCyc_GJJF_3770_MONOMER | -
MNXR37955_i | H(+) + ADP + glucosyl-(heptosyl)2-Kdo2-lipid A-phosphate <-> ATP + glucosyl-(heptosyl)2-Kdo2-lipid A | intracellular | 2.7.1.- | MetaCyc_GJJF_3772_MONOMER | -
MNXR63878_i | H(+) + UDP + glucosyl-(heptosyl)2-Kdo2-lipid A <-> UDP-D-glucose(2-) + (heptosyl)2-Kdo2-lipid A | intracellular | 2.4.1.- | MetaCyc_GJJF_3771_MONOMER | -
MNXR37951_i | H(+) + ADP + (heptosyl)2-Kdo2-lipid A <-> ADP-L-glycero-beta-D-manno-heptose + heptosyl-Kdo2-lipid A | intracellular | 2.-.-.- | MetaCyc_GJJF_3779_MONOMER or MetaCyc_GJJF_3780_MONOMER | -
MNXR37961_i | H(+) + ADP + lipid A-core <-> ADP-L-glycero-beta-D-manno-heptose + galactosyl-(glucosyl)3-(heptosyl)3-Kdo2-lipid A-bisphosphate | intracellular | 2.4.-.- | - | -
MNXR37953_i | 2 H(+) + ADP-L-glycero-beta-D-manno-heptose + Kdo2-lipid A(6-) <-> ADP + heptosyl-Kdo2-lipid A | intracellular | 2.4.-.- | MetaCyc_GJJF_3779_MONOMER | -
MNXR61586_i | UDP + D-glucosyllipopolysaccharide <-> a lipopolysaccharide + UDP-D-glucose(2-) | intracellular | 2.4.1.58 | MetaCyc_GJJF_3774_MONOMER | -
MNXR8758_i: R07408 | 1-pyrroline + H2O <-> 4-ammoniobutanal | intracellular | 1.4.3.10, 1.5.99.6, 2.6.1.82 | - | -
MNXR24216_i | 3-methyladenine + a DNA containing a purinic site <-> a DNA with alkylated adenine + H2O | intracellular | 3.2.2.20 | MetaCyc_GJJF_3836_MONOMER | -
MNXR32942_i | aldehydo-D-xylose <-> D-xylulose | intracellular | 5.3.1.5 | MetaCyc_GJJF_3815_MONOMER | -
MNXR5372_i | H(+) + D-xylulose 5-phosphate(2-) + ADP <-> ATP + D-xylulose | intracellular | 2.7.1.17 | MetaCyc_GJJF_3816_MONOMER | -
MNXR61645_i | double-stranded DNA <-> a 5' phosphodinucleotide + a 5'-phosphooligonucleotide | intracellular | 3.1.21.1 | MetaCyc_GJJF_2776_MONOMER or MetaCyc_GJJF_3094_MONOMER or MetaCyc_GJJF_4009_MONOMER | -
MNXR63859_i | double-stranded DNA <-> a 5'-phosphooligonucleotide | intracellular | 3.1.11.5 | MetaCyc_GJJF_2971_MONOMER or MetaCyc_GJJF_2972_MONOMER or MetaCyc_GJJF_2974_MONOMER | -
MNXR37688_i | ADP + phosphate + 4-(2'-carboxyphenyl)-4-oxobutyryl-CoA <-> CoA + 2-succinatobenzoate + ATP | intracellular | 6.2.1.26 | MetaCyc_GJJF_2317_MONOMER | -
MNXR61951_i | H(+) + dTDP + alpha-D-FucNAc4-(1->4)-beta-D-ManNAcA-(1->4)-D-GlcNAc-undecaprenyl diphosphate <-> beta-D-ManNAcA-(1->4)-alpha-D-GlcNAc-1-diphospho-ditrans,octacis-undecaprenol + dTDP-4-acetamido-4,6-dideoxy-D-galactose | intracellular | 2.4.1.- | MetaCyc_GJJF_3960_MONOMER | -
MNXR24139_i | an AP(apurinic or apyrimidinic) site created by glycosylic bond cleavage <-> a damaged DNA (purine or pyrimidine) | intracellular | 3.2.2.23 | MetaCyc_GJJF_3767_MONOMER | -
MNXR17944_i: D-ribose pyranase | beta-D-ribopyranose <-> beta-D-ribose | intracellular | 5.-.-.-, 5.4.99.-, 5.5.1.n1 | MetaCyc_GJJF_3913_MONOMER | -
MNXR19648_i | an AP(apurinic or apyrimidinic) site created by glycosylic bond cleavage <-> AP site removed from DNA | intracellular | 3.1.21.2 | MetaCyc_GJJF_2211_MONOMER | -
MNXR26369_i | H(+) + UDP-N-acetylmuramoyl-L-alanyl-gamma-D-glutamyl-L-lysyl-D-alanyl-D-alanine(3-) + ADP + phosphate <-> ATP + D-alanyl-D-alanine + UDP-N-acetylmuramoyl-L-alanyl-D-gamma-glutamyl-L-lysine(3-) | intracellular | 6.3.2.10 | MetaCyc_GJJF_93_MONOMER | -
MNXR62122_i | H(+) + L-xylulose 5-phosphate(2-) + ADP <-> L(or D)-ribulose + ATP | intracellular | 2.7.1.16 | MetaCyc_GJJF_69_MONOMER | -
MNXR5448_i | H(+) + ADP + L-ribulose 5-phosphate(2-) <-> ATP + L-ribulose | intracellular | 2.7.1.16 | - | -
MNXR5440_i | L-ribulose <-> L-arabinopyranose | intracellular | 5.3.1.4 | MetaCyc_GJJF_68_MONOMER | -
MNXR49336_i | peptidylproline (ω = 180) <-> peptidylproline (ω = 0) | intracellular | 5.2.1.8 | MetaCyc_GJJF_33_MONOMER or MetaCyc_GJJF_423_MONOMER or MetaCyc_GJJF_492_MONOMER or MetaCyc_GJJF_3472_MONOMER or MetaCyc_GJJF_3474_MONOMER or MetaCyc_GJJF_3489_MONOMER or MetaCyc_GJJF_3941_MONOMER or MetaCyc_GJJF_61_MONOMER | -
MNXR63919_i | 3-trans,5-cis-tetradecadienoyl-CoA <-> 2-trans,5-cis-tetradecadienoyl-CoA | intracellular | - | - | -
MNXR24269_i | H2O + 2-trans,5-cis-tetradecadienoyl-CoA <-> 3-hydroxy-5-cis-tetradecenoyl-CoA | intracellular | - | - | -
MNXR61838_i | ATP + double-stranded DNA <-> a negatively supercoiled DNA + ADP + phosphate | intracellular | 5.99.1.3 | MetaCyc_GJJF_2285_MONOMER or MetaCyc_GJJF_3644_MONOMER | -
MNXR20040_i | a negatively supercoiled DNA <-> a relaxed DNA | intracellular | 5.99.1.2 | MetaCyc_GJJF_1388_MONOMER or MetaCyc_GJJF_3156_MONOMER or MetaCyc_GJJF_3163_MONOMER or MetaCyc_GJJF_1865_MONOMER | -
MNXR2316_i | (6R)-5,10-methenyltetrahydrofolate + ADP + phosphate <-> (6S)-5-formyltetrahydrofolate(2-) + ATP | intracellular | 6.3.3.2 | MetaCyc_GJJF_3059_MONOMER | -
MNXR62606_i | H2O + Asn-tRNA(Asn) <-> 2 H(+) + L-asparagine zwitterion + tRNA(Asn) | intracellular | 3.1.1.29 | MetaCyc_GJJF_1970_MONOMER | -
MNXR20028_i | a 3'-terminal unsaturated sugar + a 5'-phosphopolynucleotide <-> a DNA containing abasic site | intracellular | 4.2.99.18 | MetaCyc_GJJF_1521_MONOMER | -
MNXR300_i: D-arabinose-5-phosphate aldose-ketose-isomerase | D-arabinose 5-phosphate <-> D-ribulose 5-phosphate(2-) | intracellular | 5.3.1.13 | MetaCyc_GJJF_2847_MONOMER or MetaCyc_GJJF_3340_MONOMER | -
MNXR4586_i | H(+) + D-ribulose 5-phosphate(2-) + ADP <-> ATP + D-ribulose | intracellular | 2.7.1.16, 2.7.1.47 | - | -
MNXR726_i: ATP:1,6-anhydro-N-acetylmuramate 6-phosphotransferase | H2O + 1,6-anhydro-N-acetyl-beta-muramate + ATP <-> H(+) + N-acetyl-beta-muramate 6-phosphate + ADP | intracellular | 2.7.1.170 | MetaCyc_GJJF_1512_MONOMER | -
MNXR22022_i | H2O + benzyl-6-hydroxy-2-cyclohexene-on-oyl <-> H(+) + benzyl alcohol + 6-hydroxy-2-cyclohexen-one-carboxylate | intracellular | 3.1.1.1 | MetaCyc_GJJF_333_MONOMER or MetaCyc_GJJF_3539_MONOMER | -
MNXR22021_i | H2O + salicyl-6-hydroxy-2-cyclohexene-on-oyl <-> H(+) + salicyl alcohol + 6-hydroxy-2-cyclohexen-one-carboxylate | intracellular | 3.1.1.1 | MetaCyc_GJJF_333_MONOMER or MetaCyc_GJJF_3539_MONOMER | -
MNXR24195_i | 2 H(+) + N-ethylmaleimide <-> N-ethylsuccinimide | intracellular | 1.-.-.- | MetaCyc_GJJF_1502_MONOMER | -
MNXR62102_i | ATP + cob(I)yrinate a,c-diamide <-> adenosylcob(III)yrinate a,c-diamide + triphosphate(4-) | intracellular | 2.5.1.17 | MetaCyc_GJJF_1869_MONOMER | -
MNXR33149_i: 2-Deoxy-D-glucose 6-phosphate phosphohydrolase | H2O + 2-deoxy-D-glucose 6-phosphate <-> phosphate + 2-deoxy-D-glucose | intracellular | 3.1.3.68 | MetaCyc_GJJF_1426_MONOMER | -
MNXR56429_i | H(+) + serine zwitterion + phosphate <-> H(+) + O-phosphonatooxyserine(2-) + H2O | intracellular | 3.1.3.3 | MetaCyc_GJJF_4533_MONOMER | -
MNXR63873_i | single-stranded DNA <-> a short RNA Segment | intracellular | 2.7.7.- | MetaCyc_GJJF_3198_MONOMER | -
MNXR24324_i | AMP + RNase II substrate with no poly-A tail <-> RNase II poly-A substrate mRNA | intracellular | 3.1.13.1 | MetaCyc_GJJF_1500_MONOMER or MetaCyc_GJJF_3383_MONOMER or MetaCyc_GJJF_1850_MONOMER | -
MNXR36979_i | N-acyl-D-glucosamine 6-phosphate <-> an N-acyl-D-mannosamine 6-phosphate | intracellular | 5.1.3.9 | MetaCyc_GJJF_3359_MONOMER | -
MNXR20574_i | H(+) + ADP + an N-acyl-D-mannosamine 6-phosphate <-> ATP + an N-acyl-D-mannosamine | intracellular | 2.7.1.60 | MetaCyc_GJJF_3358_MONOMER | -
MNXR3428_i: 2-O-(6-phospho-alpha-D-mannosyl)-D-glycerate 6-phosphomannohydrolase | H2O + 2-O-(6-phospho-alpha-D-mannosyl)-D-glycerate <-> D-glycerate + D-mannopyranose 6-phosphate(2-) | intracellular | 3.2.1.170 | MetaCyc_GJJF_1285_MONOMER | -
MNXR24435_i | trehalose-cis-keto-mono-mycolate + phosphate <-> 6-O-cis-keto-mycolyl-trehalose-6-phosphate + H2O | intracellular | 3.1.3.12 | MetaCyc_GJJF_1216_MONOMER | -
MNXR24432_i | alpha,alpha'-trehalose 6-mycolate + phosphate <-> 6-O-mycolyl-trehalose-6-phosphate + H2O | intracellular | 3.1.3.12 | MetaCyc_GJJF_1216_MONOMER | -
MNXR24436_i | trehalose-trans-keto-mono-mycolate + phosphate <-> 6-O-trans-keto-mycolyl-trehalose-6-phosphate + H2O | intracellular | 3.1.3.12 | MetaCyc_GJJF_1216_MONOMER | -
MNXR24433_i | trehalose-cis-methoxy-mono-mycolate + phosphate <-> 6-O-cis-methoxy-mycolyl-trehalose-6-phosphate + H2O | intracellular | 3.1.3.12 | MetaCyc_GJJF_1216_MONOMER | -
MNXR24434_i | trehalose-trans-methoxy-mono-mycolate + phosphate <-> 6-O-trans-methoxy-mycolyl-trehalose-6-phosphate + H2O | intracellular | 3.1.3.12 | MetaCyc_GJJF_1216_MONOMER | -
MNXR2850_i | D-galacturonate <-> D-tagaturonate | intracellular | 5.3.1.12 | MetaCyc_GJJF_3240_MONOMER | -
MNXR63869_i | GMP(3-) + N(alpha)-acetyl-L-lysine methyl ester <-> N(epsilon)-(5'-guanylyl)-N(alpha)-acetyl-L-lysine methyl ester + H2O | intracellular | 3.9.1.- | MetaCyc_GJJF_1120_MONOMER | -
RXN-14026 | CMP + H2O <-> cytidine + phosphate | intracellular | - | - | -
MNXR62226_i | glycolaldehyde + 2-amino-6-(hydroxymethyl)-7,8-dihydropteridin-4-ol <-> 7,8-dihydromonapterin | intracellular | 4.1.2.25 | MetaCyc_GJJF_3190_MONOMER | -
MNXR37040_i: beta-Lactamhydrolase | beta-lactam + H2O <-> a substituted β-amino acid | intracellular | 3.5.2.6 | MetaCyc_GJJF_4331_MONOMER | -
MNXR62778_i | H(+) + H2O + N-methylmyosmine <-> H(+) + pseudooxynicotine | intracellular | - | - | -
MNXR9190_i | a tRNA pseudouridine55 <-> a tRNA uridine55 | intracellular | 5.4.99.25 | MetaCyc_GJJF_2943_MONOMER | -
MNXR9191_i | a tRNA pseudouridine65 <-> a tRNA uridine65 | intracellular | 5.4.99.26 | MetaCyc_GJJF_2943_MONOMER | -
MNXR9192_i | a tRNA pseudouridine13 <-> a tRNA uridine13 | intracellular | 5.4.99.27 | MetaCyc_GJJF_2943_MONOMER | -
MNXR9193_i | a tRNA pseudouridine32 <-> a tRNA uridine32 | intracellular | 5.4.99.28 | MetaCyc_GJJF_2943_MONOMER | -
MNXR19655_i | DNA combined with exogenous DNA to form a recombinational junction <-> resolution of recombinational junction formation of two intact strands | intracellular | 3.1.22.4 | MetaCyc_GJJF_1257_MONOMER or MetaCyc_GJJF_1274_MONOMER or MetaCyc_GJJF_1277_MONOMER | -
MNXR20037_i | a cis-Δ3-decenoyl-[acp] <-> a trans-Δ2-decenoyl-[acp] | intracellular | 5.3.3.14 | - | -
MNXR19906_i | cleaved repressor LexA <-> repressor LexA | intracellular | 3.4.21.88 | MetaCyc_GJJF_4218_MONOMER | -
MNXR20567_i | H(+) + N-acetyl-D-glucosamine 6-phosphate + ADP <-> N-acetyl-beta-D-glucosamine + ATP | intracellular | 2.7.1.59 | MetaCyc_GJJF_1136_MONOMER | -
MNXR48354_i | a tRNA pseudouridine38-40 <-> a tRNA uridine38-40 | intracellular | 5.4.99.12 | MetaCyc_GJJF_64_MONOMER or MetaCyc_GJJF_2943_MONOMER or MetaCyc_GJJF_3307_MONOMER or MetaCyc_GJJF_2372_MONOMER or MetaCyc_GJJF_2888_MONOMER | -
MNXR62415_i | H2O + an N-acetyl-D-galactosalaminyl-[glycoprotein] <-> Polysaccharide + N-acetyl-beta-D-galactosamine | intracellular | 3.2.1.52 | MetaCyc_GJJF_1124_MONOMER | -
MNXR63865_i | a C terminal 32 aminoacid peptide + a large subunit of hydrogenase 3 <-> a precursor of large subunit of hydrogenase 3 + H2O | intracellular | 3.4.23.51 | MetaCyc_GJJF_2859_MONOMER | -
MNXR61712_i | an N-acetyl-β-D-hexosaminide + H2O <-> an N-acetyl-β-D-hexosamine + A | intracellular | 3.2.1.52 | MetaCyc_GJJF_1124_MONOMER | -
MNXR61702_i | A + alpha-D-mannose <-> H2O + alpha-D-mannoside | intracellular | 3.2.1.24 | MetaCyc_GJJF_1285_MONOMER | -
MNXR24355_i | ferric (2,3-dihydroxybenzoylserine)3 <-> ferric enterobactin + H2O | intracellular | - | MetaCyc_GJJF_534_MONOMER | -
MNXR1900_i | 3 H2O + enterobactin <-> 3 H(+) + 3 N-(2,3-dihydroxybenzoyl)-L-serinate | intracellular | - | MetaCyc_GJJF_534_MONOMER | -
MNXR24194_i | a DNA segment <-> a DNA segment in reverse orientation | intracellular | 5.99.1.- | MetaCyc_GJJF_2838_MONOMER | -
BIOMASS_REACTION | glycine + L-tyrosine zwitterion + L-aspartate(1-) + L-lysinium(1+) + L-threonine zwitterion + L-isoleucine zwitterion + L-leucine zwitterion + L-valine zwitterion + L-argininium(1+) + L-asparagine zwitterion + glutamate(1-) + L-glutamine zwitterion + L-proline + L-histidine zwitterion + L-alanine zwitterion + L-serine + L-cysteine zwitterion + L-methionine zwitterion + L-phenylalanine + L-tryptophan zwitterion + AMP + GMP(3-) + CMP + UMP(2-) + dAMP + dGMP(2-) + dCMP(2-) + dTMP + glycogen + ATP -> ADP + phosphate + biomass | biomass | - | - | -
MNXR20341_i | H2O + long chain polyphosphate <-> long chain polyphosphate + phosphate | intracellular | 3.6.1.11 | MetaCyc_GJJF_2579_MONOMER | -
MNXR20651_i | ATP + long chain polyphosphate <-> long chain polyphosphate + ADP | intracellular | 2.7.4.1 | MetaCyc_GJJF_2578_MONOMER | -
MNXR63593_i | hydrogen peroxide + 2 Betanidin <-> betanidin quinone + 2 H2O + Betanidin | intracellular | 1.11.1.7 | MetaCyc_GJJF_2556_MONOMER | -
MNXR6708_i | (3E)-5-oxopent-3-ene-1,2,5-tricarboxylate <-> (3E)-5-oxopent-3-ene-1,2,5-tricarboxylate | intracellular | 5.3.3.10 | MetaCyc_GJJF_4491_MONOMER | -
MNXR19827_i | polypeptide <-> 2 polypeptide | intracellular | 3.4.11.-, 3.4.11.2, 3.4.21.- | MetaCyc_GJJF_173_MONOMER or MetaCyc_GJJF_3218_MONOMER or MetaCyc_GJJF_3370_MONOMER or MetaCyc_GJJF_3371_MONOMER | -